Path2Models BMID000000140207: Toluene degradation
Organism: Rickettsia prowazekii (strain Madrid E)
1 reaction and 1 gene.
The model assigns no subsystems; reactions are grouped by the KEGG pathway of their KEGG reaction, so a group may be only a fragment of its pathway. Arrows are two-way because the pipeline did not curate directions.

- H2O + 3-phenylphenol + NADP(+) ⇌ H(+) + dioxygen + NADPH + toluene in the intracellular. Toluene,NADPH:oxogen oxidoreductase (3-hydroxylating) (EC 1.14.13.-), encoded by RP309. KEGG R03562.